Selenocompound metabolism in Mycobacterium tuberculosis RGTB423
Subsystem of Path2Models BMID000000142622, a genome-scale metabolic model of Mycobacterium tuberculosis RGTB423. It holds 8 reactions and 9 genes.
The model assigns no subsystems; reactions are grouped by the KEGG pathway of their KEGG reaction, so a group may be only a fragment of its pathway. Arrows are two-way because the pipeline did not curate directions.

1. Hydrogen selenide:NADP+ oxidoreductase, EC 1.8.1.2, 1.8.1.9
   2 H(+) + 3 H2O + 3 NADP(+) + hydrogen selenide <=> 5 H(+) + selenous acid + 3 NADPH  (intracellular)
   Genes: MRGA423_24700
   KEGG R03596

2. L-selenocysteine selenide-lyase (L-alanine-forming), EC 4.4.1.16
   H(+) + L-alanine zwitterion + an oxidized electron acceptor + hydrogen selenide <=> AH2 + L-selenocysteine zwitterion  (intracellular)
   Genes: MRGA423_09190
   KEGG R03599

3. ATP:selenate adenylyltransferase, EC 2.7.7.4
   2 H(+) + selenic acid + ATP <=> 2 H(+) + diphosphate(3-) + adenosine 5'-phosphoselenate  (intracellular)
   Genes: MRGA423_08030 or MRGA423_08035
   KEGG R04929

4. Selenomethionine:tRNAMet ligase (AMP-forming), EC 6.1.1.10
   diphosphate(3-) + AMP + Sem-tRNA(Met) <=> L-selenomethionine + ATP + tRNA(Met)  (intracellular)
   Genes: MRGA423_06280
   KEGG R04773

5. 5-methyltetrahydropteroyltri-L-glutamate:L-selenohomocysteine Se-methyltransferase, EC 2.1.1.13, 2.1.1.14
   5 H(+) + L-selenomethionine + tetrahydropteroyltri-L-glutamate(4-) <=> 5 H(+) + selenohomocysteine + 5-methyltetrahydropteroyltri-L-glutamate(4-)  (intracellular)
   Genes: MRGA423_07075 or MRGA423_13200
   KEGG R09365

6. Selenocystathionine L-homocysteine-lyase (deaminating), EC 4.4.1.8
   2 H(+) + NH4(+) + pyruvate + selenohomocysteine <=> 2 H(+) + L-selenocystathionine + H2O  (intracellular)
   Genes: MRGA423_00485 or MRGA423_14245
   KEGG R04941

7. Se-methyl-L-selenocysteine methaneselenol-lyase (deaminating; pyruvate-forming), EC 4.4.1.16
   H2O + Se-methyl-L-selenocysteine zwitterion <=> NH4(+) + pyruvate + methylselenol  (intracellular)
   Genes: MRGA423_09190
   KEGG R09366

8. methaneselenol:NADP+ oxidoreductase, EC 1.8.1.9
   2 H2O + 2 NADP(+) + methylselenol <=> 2 H(+) + Methylselenic acid + 2 NADPH  (intracellular)
   Genes: MRGA423_24700
   KEGG R09372

Genes: MRGA423_24700, MRGA423_06280, MRGA423_09190, MRGA423_08030, MRGA423_08035, MRGA423_00485, MRGA423_14245, MRGA423_07075, MRGA423_13200